160491.19 (emmamglass/PATHGENN): Glycine, serine and threonine metabolism
Organism: Streptococcus pyogenes str. Manfredo
7 reactions and 10 genes.
The model file names no subsystems; reactions are grouped by the subsystem or pathway that their identifiers have in BiGG, VMH, KEGG or MetaCyc, so a group may be only a fragment of its pathway.
The model names genes by KEGG entries, such as obj:EIO64_02585. These are probably homologs, not this organism's own genes.

- phosphoserine + H2O → Phosphate + L-Serine in the cytosol. L-O-Phosphoserine phosphohydrolase (EC 3.1.3.3), encoded by obj:EIO64_02585 or pmg:P9301_05411.
- L-Serine + Tetrahydrofolate ⇌ 5-10-Methylenetetrahydrofolate + H2O + Glycine in the cytosol. 5,10-Methylenetetrahydrofolate:glycine hydroxymethyltransferase (EC 2.1.2.1), encoded by spf:SpyM50923.
- L-Serine → NH3 + Pyruvate in the cytosol. L-Serine Ammonia-Lyase (EC 4.2.1.13, 4.3.1.17, 4.3.1.19), encoded by spm:spyM18_2224 or spm:spyM18_2225.
- Ectoine + H2O ⇌ (2S)-2-acetamido-4-aminobutanoate in the cytosol. R09800 (EC 3.5.4.44), encoded by aqt:FN924_17770 or bcl:ABC0020.
- Dihydrolipolprotein + NAD ⇌ Lipoylprotein + NADH + H+ in the cytosol. dihydrolipoylprotein:NAD+ oxidoreductase (EC 1.8.1.4), encoded by spf:SpyM51004.
- 4-Phospho-L-aspartate + NADPH + H+ ⇌ NADP + Phosphate + L-Aspartate4-semialdehyde in the cytosol. Aspartate-Semialdehyde Dehydrogenase (EC 1.2.1.11), encoded by kci:CKCE_0405.
- L-Aspartate4-semialdehyde + L-Glutamate ⇌ L-2,4-Diaminobutyrate + 2-Oxoglutarate in the cytosol. L-2,4-diaminobutyrate:2-oxoglutarate 4-aminotransferase (EC 2.6.1.-, 2.6.1.76), encoded by thk:CCZ27_04215.